Reactions with no subsystem in an organism or community that the file does not name
Subsystem of SRR9274972.asm1 (Gibbons-Lab/2021_microbiome_course_data), a genome-scale metabolic model of an organism or community that the file does not name. It holds 34 reactions and 21 genes.

1. Phosphoribosylaminoimidazole carboxylase (AIRCra)
   5-amino-1-(5-phospho-D-ribosyl)imidazole + ATP + CO2 + H2O -> 5-Carboxyamino-1-(5-phospho-D-ribosyl)imidazole + ADP + 2 H+ + Phosphate  (cytosol)
   Genes: k141_12_116

2. Phosphoribosylaminoimidazole carboxymutase (AIRCrb)
   5-Carboxyamino-1-(5-phospho-D-ribosyl)imidazole -> 5-amino-1-(5-phospho-D-ribosyl)imidazole-4-carboxylate  (cytosol)
   Genes: k141_12_117

3. Anthranilate synthase (NH3) (ANSN)
   Chorismate + Ammonia -> Anthranilate + H2O + Pyruvate  (cytosol)
   Genes: k141_14_181 and k141_27_149

4. Pyruvate acetaldehydetransferase (decarboxylating) (ACLSa_1)
   2 H+ + Pyruvate + Thiamine diphosphate -> 2-(alpha-Hydroxyethyl)thiamine diphosphate + CO2  (cytosol)
   Genes: k141_28_2 and k141_28_282

5. 2-aceto-2-hydroxybutanoate synthase (ACHBS2)
   2-(alpha-Hydroxyethyl)thiamine diphosphate + 2-Oxobutanoate -> (S)-2-Aceto-2-hydroxybutanoate + H+ + Thiamine diphosphate  (cytosol)
   Genes: k141_28_2 and k141_28_282

6. PDC
   2-(alpha-Hydroxyethyl)thiamine diphosphate <-> Acetaldehyde + Thiamine diphosphate  (cytosol)

7. Biomass reaction (Growth)
   0.000223 10-Formyltetrahydrofolate + 0.513689 L-Alanine + 0.000223 S-Adenosyl-L-methionine + 0.295792 L-Arginine + 0.241055 L-Asparagine + 0.241055 L-Aspartate + 54.1248 ATP + 0.005205 Calcium + 0.005205 Chloride + 0.000576 CoA + 0.0001 Co2+ + 0.133508 CTP + 0.000709 Copper + 0.09158 L-Cysteine + 0.026166 DATP + 0.027017 DCTP + 0.027017 DGTP + 0.026166 DTTP + 0.000223 FAD + 0.006715 Fe2+ + 0.007808 Iron (Fe3+) + 0.26316 L-Glutamine + 0.26316 L-Glutamate + 0.612638 Glycine + 0.215096 GTP + 48.6015 H2O + 0.094738 L-Histidine + 0.290529 L-Isoleucine + 0.195193 Potassium + 0.450531 L-Leucine + 0.343161 L-Lysine + 0.153686 L-Methionine + 0.008675 Magnesium + 0.000223 5,10-Methylenetetrahydrofolate + 0.000691 Manganese + 0.0001 Menaquinol 8 + 0.001831 NAD+ + 0.000447 NADP+ + 0.185265 L-Phenylalanine + 0.221055 L-Proline + 0.000223 Pyridoxal 5'-phosphate + 0.000223 Riboflavin C17H20N4O6 + 0.215792 L-Serine + 0.004338 Sulfate + 0.000223 5,6,7,8-Tetrahydrofolate + 0.000223 Thiamine diphosphate + 0.253687 L-Threonine + 0.056843 L-Tryptophan + 0.137896 L-Tyrosine + 0.1 Undecaprenyl-diphospho-N-acetylmuramoyl-(N-acetylglucosamine)-L-ala-D-glu-meso-2,6-diaminopimeloyl-D-ala-D-ala + 0.144104 UTP + 0.423162 L-Valine + 0.000341 Zinc -> 53.95 ADP + 53.95 H+ + 53.9457 Phosphate + 0.773903 Diphosphate  (cytosol)

8. Acetolactate synthase (ACLSb_1)
   2-(alpha-Hydroxyethyl)thiamine diphosphate + Pyruvate -> (S)-2-Acetolactate + H+ + Thiamine diphosphate  (cytosol)
   Genes: k141_28_2 and k141_28_282

9. L-asparaginase (ASNN_1)
   L-Asparagine + H2O -> L-Aspartate + H+ + Ammonia  (cytosol)
   Genes: k141_15_315

10. CTP synthase (NH3) (CTPS1_2)
   ATP + Ammonia + UTP -> ADP + CTP + H+ + Phosphate  (cytosol)
   Genes: k141_14_99

11. Cysteine lyase (nadph) (CYSLY3)
   L-Cysteine + H+ + NADPH -> L-Alanine + Hydrogen sulfide + NADP+  (cytosol)
   Genes: k141_14_103

12. FGFT
   N2-Formyl-N1-(5-phospho-D-ribosyl)glycinamide + 2 H+ + 5,6,7,8-Tetrahydrofolate -> N1-(5-Phospho-D-ribosyl)glycinamide + H2O + 5,10-Methenyltetrahydrofolate  (cytosol)
   Genes: k141_12_106

13. Flavodoxin reductase (NADPH) (FLDR), EC 1.19.1.1
   Flavodoxin (oxidized) - obsolete + H+ + NADPH -> Flavodoxin (reduced) - obsolete + NADP+  (cytosol)

14. Glutamine synthetase (GLNS_1)
   ATP + L-Glutamate + Ammonia -> ADP + L-Glutamine + Phosphate  (cytosol)
   Genes: k141_15_54

15. Glutamyl tRNA synthetase (GLUTRS_2)
   ATP + L-Glutamate + TRNA (Glu) -> AMP + L-Glutamyl-tRNA(Glu) + Diphosphate  (cytosol)
   Genes: k141_28_237

16. Glycine oxidase (GOX)
   Glycine + H2O + O2 -> Glyoxylate + Hydrogen peroxide + H+ + Ammonia  (cytosol)
   Genes: k141_28_149

17. Carboxylic acid dissociation (H2CO3D2)
   H+ + Bicarbonate <-> Carbonic acid  (cytosol)
   Genes: none (spontaneous)

18. Histidinol dehydrogenase (HISTDa_1)
   L-Histidinol + NAD+ -> 2 H+ + L-Histidinal + NADH  (cytosol)
   Genes: k141_15_256

19. Histidinal dehydrogenase (HISTDb_1)
   H2O + L-Histidinal + NAD+ -> H+ + L-Histidine + NADH  (cytosol)
   Genes: k141_15_256

20. 2C-methyl-D-erythritol 2,4 cyclodiphosphate dehydratase (FRDX) (MECDPDH3_syn)
   2-C-methyl-D-erythritol 2,4-cyclodiphosphate + 2 Reduced ferredoxin + H+ -> 2 Oxidized ferredoxin + 1-hydroxy-2-methyl-2-(E)-butenyl 4-diphosphate + H2O  (cytosol)
   Genes: k141_15_298

21. Metb1 (rev) (METB2)
   O Acetyl L homoserine + L-Cysteine <-> Acetate + L-Cystathionine + H+  (cytosol)
   Genes: k141_12_126

22. Phosphonate hydrogenase (periplasm) (PPTHpp)
   H2O + Phosphonate -> Hydrogen + Phosphate  (periplasm)
   Genes: k141_24_31

23. L-threonine deaminase (THRD_L_1)
   L-Threonine -> 2-Oxobutanoate + H+ + Ammonia  (cytosol)
   Genes: k141_9_2

24. Tryptophan synthase (TRPS3_1)
   C'-(3-Indolyl)-glycerol 3-phosphate -> Glyceraldehyde 3-phosphate + Indole  (cytosol)
   Genes: k141_14_182 and k141_14_183

25. Tryptophan synthase (TRPS2_1)
   Indole + L-Serine <-> H2O + L-Tryptophan  (cytosol)
   Genes: k141_14_182 and k141_14_183

26. Aromatic amino acid aminotransferase phenylalanine (araphe3)
   Indolepyruvate + L-Phenylalanine <-> Phenylpyruvate + L-Tryptophan  (cytosol)
   Genes: k141_28_395

27. Aromatic amino acid aminotransferase phenylalanine (araphe1)
   4-Methyl-2-oxopentanoate + L-Phenylalanine <-> L-Leucine + Phenylpyruvate  (cytosol)
   Genes: k141_28_395

28. Aromatic amino acid aminotransferase tryptophan (aratry1)
   4-Methyl-2-oxopentanoate + L-Tryptophan <-> Indolepyruvate + L-Leucine  (cytosol)
   Genes: k141_28_395

29. Aromatic amino acid aminotransferase tryptophan (aratry2)
   (S)-3-Methyl-2-oxopentanoate + L-Tryptophan <-> L-Isoleucine + Indolepyruvate  (cytosol)
   Genes: k141_28_395

30. Aromatic amino acid aminotransferase phenylalanine (araphe2)
   (S)-3-Methyl-2-oxopentanoate + L-Phenylalanine <-> L-Isoleucine + Phenylpyruvate  (cytosol)
   Genes: k141_28_395

31. Aromatic amino acid aminotransferase tyrosine (aratyr2)
   (S)-3-Methyl-2-oxopentanoate + L-Tyrosine <-> 3-(4-Hydroxyphenyl)pyruvate + L-Isoleucine  (cytosol)
   Genes: k141_28_395

32. Aromatic amino acid aminotransferase tyrosine (aratyr1)
   4-Methyl-2-oxopentanoate + L-Tyrosine <-> 3-(4-Hydroxyphenyl)pyruvate + L-Leucine  (cytosol)
   Genes: k141_28_395

33. Aromatic amino acid aminotransferase tyrosine (aratyr3)
   Phenylpyruvate + L-Tyrosine <-> 3-(4-Hydroxyphenyl)pyruvate + L-Phenylalanine  (cytosol)
   Genes: k141_28_395

34. Aromatic amino acid aminotransferase tyrosine (aratyr4)
   Indolepyruvate + L-Tyrosine <-> 3-(4-Hydroxyphenyl)pyruvate + L-Tryptophan  (cytosol)
   Genes: k141_28_395